Pathway: Degradation of aromatic compounds - Streptomyces nojiriensis
KEGG pathway snf01220
Organism: Streptomyces nojiriensis (Prokaryotes > Bacteria > Actinomycetota > Streptomyces)
The steps and any description are KEGG's general ones. This genome's genes are matched to them by orthology.
Only part of this genome's gene assignments is listed here.
Class: Pathway map

Microorganisms are known to be capable of degrading diverse chemical substances including man-made chemicals in the environment that are mostly aromatic compounds. This diagram illustrates combination patterns of reaction modules for biodegradation of aromatic compounds, consisting of three main types of ring dihydroxylation modules, followed by meta- or ortho-cleavage modules, together with an optional preprocessing module for converting methyl group to carboxyl group on the aromatic ring.

Reactions:
- trans-Cinnamate => cis-3-(3-Carboxyethenyl)-3,5-cyclohexadiene-1,2-diol. trans-Cinnamate + Oxygen + NADH + H+ <=> cis-3-(3-Carboxyethenyl)-3,5-cyclohexadiene-1,2-diol + NAD+ (R06783, EC 1.14.12.19). Catalysed by 3-phenylpropionate/trans-cinnamate dioxygenase ferredoxin reductase component: cmtAa (JYK04_02790), thcD_1 (JYK04_03141); 3-phenylpropionate/trans-cinnamate dioxygenase ferredoxin component: hcaC (JYK04_02564).
- p-Tolualdehyde => Toluate. p-Tolualdehyde + NADP+ + H2O <=> Toluate + NADPH + H+ (R05289, EC 1.2.1.28). Catalysed by benzaldehyde dehydrogenase (NAD): xylC (JYK04_07197).
- 2-Methylbenzaldehyde => o-Toluate. 2-Methylbenzaldehyde + NADP+ + H2O <=> o-Toluate + NADPH + H+ (R05663, EC 1.2.1.28). Catalysed by benzaldehyde dehydrogenase (NAD): xylC.
- 3-Methylbenzaldehyde => m-Methylbenzoate. 3-Methylbenzaldehyde + NADP+ + H2O <=> m-Methylbenzoate + NADPH + H+ (R05664, EC 1.2.1.28). Catalysed by benzaldehyde dehydrogenase (NAD): xylC.
- 5-Carboxymethyl-2-hydroxymuconate <=> 5-Carboxy-2-oxohept-3-enedioate (R04379, EC 5.3.3.10). Catalysed by 5-carboxymethyl-2-hydroxymuconate isomerase: JYK04_04558.
- Benzaldehyde => Benzoate. Benzaldehyde + NAD+ + H2O <=> Benzoate + NADH + H+ (R01419, EC 1.2.1.28). Catalysed by benzaldehyde dehydrogenase (NAD): xylC.
- 4-Hydroxybenzoate => 3,4-Dihydroxybenzoate. 4-Hydroxybenzoate + Oxygen + NADPH + H+ <=> 3,4-Dihydroxybenzoate + NADP+ + H2O (R01298, EC 1.14.13.2). Catalysed by p-hydroxybenzoate 3-monooxygenase: pobA (JYK04_00719).
- 3-Hydroxybenzaldehyde => 3-Hydroxybenzoate. 3-Hydroxybenzaldehyde + NAD+ + H2O <=> 3-Hydroxybenzoate + NADH + H+ (R07667, EC 1.2.1.28). Catalysed by benzaldehyde dehydrogenase (NAD): xylC.
- Phenol => 4-Hydroxybenzoate. 4-Hydroxybenzoate <=> Phenol + CO2 (R01238, EC 4.1.1.61). Catalysed by flavin prenyltransferase: ubiX (JYK04_04968).
- epsilon-Caprolactone => 6-Hydroxyhexanoic acid. epsilon-Caprolactone + H2O <=> 6-Hydroxyhexanoic acid (R03751, EC 3.1.1.17). Catalysed by gluconolactonase: gnl (JYK04_04278).
- Adipate semialdehyde => Adipate. Adipate semialdehyde + NADP+ + H2O <=> Adipate + NADPH + H+ (R05099, EC 1.2.1.4). Catalysed by NADP-dependent aldehyde dehydrogenase: aldH (JYK04_02543).
- 3-Hydroxy-5,9,17-trioxo-4,5:9,10-disecoandrosta-1(10),2-dien-4-oate => 3-[(3aS,4S,7aS)-7a-Methyl-1,5-dioxo-octahydro-1H-inden-4-yl]propanoate. 3-Hydroxy-5,9,17-trioxo-4,5:9,10-disecoandrosta-1(10),2-dien-4-oate + H2O <=> 3-[(3aS,4S,7aS)-7a-Methyl-1,5-dioxo-octahydro-1H-inden-4-yl]propanoate + (2Z,4Z)-2-Hydroxyhexa-2,4-dienoate (R09883, EC 3.7.1.17). Catalysed by 4,5:9,10-diseco-3-hydroxy-5,9,17-trioxoandrosta-1(10),2-diene-4-oate hydrolase: hsaD (JYK04_02662).
- Phenylpropanoate => cis-3-(Carboxy-ethyl)-3,5-cyclo-hexadiene-1,2-diol. Phenylpropanoate + Oxygen + NADH + H+ <=> cis-3-(Carboxy-ethyl)-3,5-cyclo-hexadiene-1,2-diol + NAD+ (R06782, EC 1.14.12.19). Catalysed by 3-phenylpropionate/trans-cinnamate dioxygenase ferredoxin reductase component: cmtAa, thcD_1; 3-phenylpropionate/trans-cinnamate dioxygenase ferredoxin component: hcaC.
- 1-Hydroxymethylnaphthalene => 1-Naphthaldehyde. 1-Hydroxymethylnaphthalene + NAD+ <=> 1-Naphthaldehyde + NADH + H+ (R06917, EC 1.1.1.1). Catalysed by S-(hydroxymethyl)glutathione dehydrogenase / alcohol dehydrogenase: JYK04_02366, adhB (JYK04_02992); alcohol dehydrogenase, propanol-preferring: adhT (JYK04_01130).
- (2-Naphthyl)methanol => 2-Naphthaldehyde. (2-Naphthyl)methanol + NAD+ <=> 2-Naphthaldehyde + NADH + H+ (R06927, EC 1.1.1.1). Catalysed by S-(hydroxymethyl)glutathione dehydrogenase / alcohol dehydrogenase: JYK04_02366, adhB; alcohol dehydrogenase, propanol-preferring: adhT.
